Community_model_SEED_model (cshenry/fba_tools): Carbon fixation pathways in prokaryotes
Organism: an organism or community that the file does not name
4 reactions and 10 genes.
The model file names no subsystems; reactions are grouped by the subsystem or pathway that their identifiers have in BiGG, VMH, KEGG or MetaCyc, so a group may be only a fragment of its pathway.

reaction | equation | compartment | EC | gene rule | PMID
3S citryl CoA oxaloacetate lyase acetyl CoA forming c1 | (3S)-Citryl-CoA <-> Acetyl-CoA + Oxaloacetate + H+ | cytosol_1 | 4.1.3.34 | CCESR16_IDBA.bin.002.genome.CDS.1802 | -
Succinate acceptor oxidoreductase c1 | Fumarate + FADH2 -> FAD + Succinate + H+ | cytosol_1 | 1.3.99.1 | unknown gene and CCESR16_IDBA.bin.002.genome.CDS.4057 and CCESR16_IDBA.bin.002.genome.CDS.4058 | -
3S citryl CoA oxaloacetate lyase acetyl CoA forming c2 | (3S)-Citryl-CoA <-> Acetyl-CoA + Oxaloacetate + H+ | cytosol_2 | 4.1.3.34 | CCESR16_IDBA.bin.001.genome.CDS.3010 or CCESR16_IDBA.bin.001.genome.CDS.3011 | -
Succinate acceptor oxidoreductase c2 | Fumarate + FADH2 -> FAD + Succinate + H+ | cytosol_2 | 1.3.99.1 | CCESR16_IDBA.bin.001.genome.CDS.2229 or CCESR16_IDBA.bin.001.genome.CDS.2230 or (CCESR16_IDBA.bin.001.genome.CDS.2231 and unknown gene and CCESR16_IDBA.bin.001.genome.CDS.2232) or CCESR16_IDBA.bin.001.genome.CDS.3713 | -

Genes: CCESR16_IDBA.bin.002.genome.CDS.1802, CCESR16_IDBA.bin.002.genome.CDS.4057, CCESR16_IDBA.bin.002.genome.CDS.4058, CCESR16_IDBA.bin.001.genome.CDS.3010, CCESR16_IDBA.bin.001.genome.CDS.3011, CCESR16_IDBA.bin.001.genome.CDS.2229, CCESR16_IDBA.bin.001.genome.CDS.2230, CCESR16_IDBA.bin.001.genome.CDS.2231, CCESR16_IDBA.bin.001.genome.CDS.2232, CCESR16_IDBA.bin.001.genome.CDS.3713